The Consensus Genome-Scale Metabolic Model of Yeast (hongzhonglu/digital_cell_course): Porphyrin and chlorophyll metabolism
Organism: Saccharomyces cerevisiae S288C
13 reactions and 22 genes.

1. 5-aminolevulinate synthase, EC 2.3.1.37
   H+ + L-glycine + succinyl-CoA -> 5-aminolevulinate + carbon dioxide + coenzyme A  (mitochondrion)
   Genes: HEM1
   KEGG R00830; MetaNetX MNXR95695

2. porphobilinogen synthase, EC 4.2.1.24
   2 5-aminolevulinate -> H+ + 2 H2O + porphobilinogen  (cytoplasm)
   Genes: HEM2
   KEGG R00036; MetaNetX MNXR103095

3. hydroxymethylbilane synthase, EC 2.5.1.61
   H2O + 4 porphobilinogen -> 4 ammonium + preuroporphyrinogen  (cytoplasm)
   Genes: HEM3
   KEGG R00084; MetaNetX MNXR100658

4. uroporphyrinogen-III synthase, EC 4.2.1.75
   preuroporphyrinogen -> H2O + uroporphyrinogen III  (cytoplasm)
   Genes: HEM4
   KEGG R03165; MetaNetX MNXR105139

5. uroporphyrinogen decarboxylase (uroporphyrinogen III), EC 4.1.1.37
   4 H+ + uroporphyrinogen III -> 4 carbon dioxide + coproporphyrinogen III  (cytoplasm)
   Genes: HEM12
   KEGG R03197; MetaNetX MNXR105140

6. coproporphyrinogen oxidase (O2 required), EC 1.3.3.3
   coproporphyrinogen III + 2 H+ + oxygen -> 2 carbon dioxide + 2 H2O + protoporphyrinogen  (cytoplasm)
   Genes: HEM13
   KEGG R03220; MetaNetX MNXR96880

7. protoporphyrinogen oxidase, EC 1.3.3.4
   3 oxygen + 2 protoporphyrinogen -> 6 H2O + 2 protoporphyrin  (mitochondrion)
   Genes: HEM14
   KEGG R03222; MetaNetX MNXR103132

8. ferrochelatase, EC 4.99.1.1
   iron(2+) + protoporphyrin -> ferroheme b + 2 H+  (mitochondrion)
   Genes: HEM15
   KEGG R00310; MetaNetX MNXR99471

9. Heme O synthase, EC 2.5.1.-
   farnesyl diphosphate + ferroheme b + H2O -> diphosphate + heme o  (mitochondrion)
   Genes: COX10
   Evidence: PMID 11788607
   KEGG R07411; MetaNetX MNXR100596

10. heme O monooxygenase, EC 1.18.1.6
   heme o + NADH + oxygen -> H2O + heme a + NAD  (mitochondrion)
   Genes: COX15 or (ARH1 and YAH1)
   Evidence: PMID 11788607
   MetaNetX MNXR100595

11. Cytochrome c apocytochrome-c-lyase, EC 4.4.1.17, 4.4.1.-
   Cytochrome c <-> ferroheme b + Apocytochrome c  (mitochondrion)
   Genes: CYC3 or CYT2
   KEGG R02480; MetaNetX MNXR138510
   Note: added after new annotation (PR #142) | MetaNetX ID curated (PR #220)

12. Fe(II):oxygen oxidoreductase; Fe2+:oxygen oxidoreductase, EC 1.16.3.1
   4 H+ + 4 iron(2+) + oxygen <-> 2 H2O + 4 iron(3+)  (mitochondrion)
   Genes: YFH1
   KEGG R00078; MetaNetX MNXR99561
   Note: added after new annotation (PR #142)

13. Fe(II):NADP+ oxidoreductase, EC 1.16.1.7
   NADPH [cytoplasm] + 2 iron(3+) [extracellular] <-> H+ [cytoplasm] + 2 iron(2+) [cytoplasm] + NADP(+) [cytoplasm]
   Genes: FRE8 or FRE2 or FRE1 or FRE4 or FRE7 or FRE3 or FRE5
   KEGG R09541; MetaNetX MNXR112960
   Note: added after new annotation (PR #142)

Genes: HEM1, HEM13, HEM15, COX15, ARH1, YAH1, COX10, HEM3, HEM2, HEM14, HEM12, HEM4, CYC3, CYT2, YFH1, FRE8, FRE2, FRE1, FRE4, FRE7, FRE3, FRE5